A KEGG organism pathway
Organism: Arthrobacter sp. PAMC 25486 (Prokaryotes > Bacteria > Actinomycetota > Arthrobacter)
Projected from a reference pathway through KEGG orthologs, so not all of it need apply to this organism.

[Reactions]
Dolichyl phosphate D-mannose + [Protein]-L-serine => (Man)1 (Ser/Thr)1. Dolichyl phosphate D-mannose + [Protein]-L-serine <=> Dolichyl phosphate + G13027 (R07620, EC 2.4.1.109). Catalysed by dolichyl-phosphate-mannose-protein mannosyltransferase: ART_3983.

This pathway is Mannose type O-glycan biosynthesis - Arthrobacter sp. PAMC 25486.
KEGG pathway arm00515
Class: Metabolism > Glycan biosynthesis and metabolism
